Path2Models BMID000000140514: Reactions with no subsystem
Organism: Exiguobacterium sibiricum (strain DSM 17290 / JCM 13490 / 255-15)
21 reactions and 37 genes.

1. succinate:acceptor oxidoreductase (MNXR56677_i), EC 1.3.99.1
   AH2 + fumarate(2-) ⇌ succinate(2-) + an oxidized electron acceptor  (intracellular)
   Genes: sdhB [Exig_2156] or sdhA [Exig_2157] or EXIG_RS11020 [Exig_2158]

2. O3-acetyl-L-serine:thiosulfate 2-amino-2-carboxyethyltransferase (reducing, L-cysteine-forming) (MNXR15807_i), EC 2.5.1.47, 2.5.1.49, 4.2.99.8
   H(+) + thioredoxin + trioxidosulfanidosulfate(1-) + O-acetyl-L-serine zwitterion ⇌ thioredoxin disulfide + acetate + L-cysteine zwitterion + HSO(3)(-)  (intracellular)
   Genes: cysK [Exig_0056] or EXIG_RS11950 [Exig_2344]

3. citrate oxaloacetate-lyase (forming acetate from the pro-S carboxymethyl group of citrate) (MNXR1171_i), EC 4.1.3.6
   citrate ⇌ acetate + oxaloacetate  (intracellular)
   Genes: citZ [Exig_2209]

4. methanol:hydrogen-peroxide oxidoreductase (MNXR4427_i), EC 1.11.1.21, 1.11.1.6, 1.11.1.7
   2 H2O + formaldehyde ⇌ methanol + hydrogen peroxide  (intracellular)
   Genes: EXIG_RS11185 [Exig_2191]

5. Cystathionine L-homocysteine-lyase (deaminating) (MNXR14767_i), EC 4.4.1.8
   H2O + cystathionine ⇌ homocysteine zwitterion + NH4(+) + pyruvate  (intracellular)
   Genes: EXIG_RS08915 [Exig_1732] or EXIG_RS11945 [Exig_2343]

6. 2-Acetolactate pyruvate-lyase (carboxylating) (MNXR56370_i), EC 2.2.1.6
   pyruvate + 2-Hydroxyethyl-ThPP ⇌ H(+) + 2-acetyllactate + Thiamine diphosphate  (intracellular)
   Genes: EXIG_RS01550 [Exig_0262] or alsS [Exig_2261]

7. pyruvate:NAD+ 2-oxidoreductase (CoA-acetylating) (MNXR4132_i), EC 1.2.1.-, 1.2.1.51, 1.2.4.1, 1.8.1.4, 2.3.1.12
   CoA + pyruvate + NAD(+) ⇌ NADH(2-) + CO(2) + acetyl-CoA(4-)  (intracellular)
   Genes: EXIG_RS02140 [Exig_0382] or EXIG_RS02145 [Exig_0383] or EXIG_RS02150 [Exig_0384] or pdhA [Exig_0385] or pflB [Exig_0607] or lpdA [Exig_0918] or lpdA [Exig_2008] or EXIG_RS10285 [Exig_2009] or EXIG_RS10290 [Exig_2010] or pdhA [Exig_2011]

8. Acetyl-CoA:carbon-dioxide ligase (ADP-forming) (MNXR48676_i), EC 6.4.1.2
   acetyl-CoA(4-) + Carboxybiotin-carboxyl-carrier protein ⇌ malonyl-CoA(5-) + Holo-[carboxylase]  (intracellular)
   Genes: accB [Exig_0901] or accC [Exig_0902] or EXIG_RS11295 [Exig_2213] or accD [Exig_2214]

9. biotin-carboxyl-carrier-protein:carbon-dioxide ligase (ADP-forming) (MNXR48675_i), EC 6.3.4.14
   ATP + bicarbonate + Holo-[carboxylase] ⇌ Carboxybiotin-carboxyl-carrier protein + ADP + phosphate  (intracellular)
   Genes: accC [Exig_0902] or accB [Exig_0901] or EXIG_RS11295 [Exig_2213] or accD [Exig_2214]

10. 3-methyl-2-oxobutanoate:[dihydrolipoyllysine-residue (2-methylpropanoyl)transferase] lipoyllysine 2-oxidoreductase (decarboxylating, acceptor-2-methylpropanoylating) (MNXR48459_i), EC 1.2.4.4
   H(+) + 3-methyl-2-oxobutanoate + Enzyme N6-(lipoyl)lysine ⇌ CO(2) + [Dihydrolipoyllysine-residue (2-methylpropanoyl)transferase] S-(2-methylpropanoyl)dihydrolipoyllysine  (intracellular)
   Genes: EXIG_RS04930 [Exig_0919] or EXIG_RS04935 [Exig_0920]

11. (S)-3-Methyl-2-oxopentanoate:[dihydrolipoyllysine-residue (2-methylpropanoyl)transferase] lipoyllysine 2-oxidoreductase (decarboxylating, acceptor-2-methylpropanoylating) (MNXR48658_i), EC 1.2.4.4
   H(+) + (S)-3-methyl-2-oxovalerate + Enzyme N6-(lipoyl)lysine ⇌ CO(2) + [Dihydrolipoyllysine-residue (2-methylpropanoyl)transferase] S-(2-methylbutanoyl)dihydrolipoyllysine  (intracellular)
   Genes: EXIG_RS04930 [Exig_0919] or EXIG_RS04935 [Exig_0920]

12. 4-methyl-2-oxopentanoate:[dihydrolipoyllysine-residue (2-methylpropanoyl)transferase] lipoyllysine 2-oxidoreductase (decarboxylating, acceptor-2-methylpropanoylating) (MNXR48460_i), EC 1.2.4.4
   H(+) + 4-methyl-2-oxopentanoate + Enzyme N6-(lipoyl)lysine ⇌ CO(2) + [Dihydrolipoyllysine-residue (2-methylpropanoyl)transferase] S-(3-methylbutanoyl)dihydrolipoyllysine  (intracellular)
   Genes: EXIG_RS04930 [Exig_0919] or EXIG_RS04935 [Exig_0920]

13. 2-Oxoglutarate dehydrogenase complex (MNXR595_i), EC 1.2.1.52, 1.2.4.2, 1.8.1.4, 2.3.1.61
   CoA + 2-oxoglutarate + NAD(+) ⇌ NADH(2-) + CO(2) + succinyl-CoA(5-)  (intracellular)
   Genes: EXIG_RS02140 [Exig_0382] or lpdA [Exig_0918] or EXIG_RS05475 [Exig_1030] or EXIG_RS05480 [Exig_1031] or odhB [Exig_1705] or EXIG_RS08770 [Exig_1706] or lpdA [Exig_2008]

14. 2-oxoglutarate:[dihydrolipoyllysine-residue succinyltransferase]-lipoyllysine 2-oxidoreductase (decarboxylating, acceptor-succinylating) (MNXR48458_i), EC 1.2.4.2
   2 H(+) + 2-oxoglutarate + Enzyme N6-(lipoyl)lysine ⇌ CO(2) + [Dihydrolipoyllysine-residue succinyltransferase] S-succinyldihydrolipoyllysine  (intracellular)
   Genes: EXIG_RS02140 [Exig_0382] or lpdA [Exig_0918] or EXIG_RS05475 [Exig_1030] or EXIG_RS05480 [Exig_1031] or odhB [Exig_1705] or EXIG_RS08770 [Exig_1706] or lpdA [Exig_2008]

15. 2-Propyn-1-al:NAD+ oxidoreductase (MNXR15207_i), EC 1.2.1.3
   H2O + prop-2-ynal + NAD(+) ⇌ 2 H(+) + NADH(2-) + propynoate  (intracellular)
   Genes: EXIG_RS02205 [Exig_0395] or EXIG_RS02900 [Exig_0530] or EXIG_RS03205 [Exig_0591] or adh [Exig_1715]

16. L-Histidinol:NAD+ oxidoreductase (MNXR2968_i), EC 1.1.1.23
   3 H(+) + 2 NADH(2-) + L-histidine zwitterion ⇌ L-histidinol(1+) + H2O + 2 NAD(+)  (intracellular)
   Genes: hisD [Exig_2366]

17. citrate hydroxymutase (MNXR30608_i), EC 4.2.1.3
   isocitrate(3-) ⇌ citrate  (intracellular)
   Genes: acnA [Exig_1143]

18. squalene synthase (MNXR55919_i), EC 2.5.1.21
   H(+) + 2 Farnesyl diphosphate + NADPH ⇌ 2 diphosphate(3-) + squalene + NADP(+)  (intracellular)
   Genes: EXIG_RS12510 [Exig_2456]

19. BIOMASS_REACTION
   glycine + L-tyrosine zwitterion + L-aspartate(1-) + L-lysinium(1+) + L-threonine zwitterion + L-isoleucine zwitterion + L-leucine zwitterion + L-valine zwitterion + L-argininium(1+) + L-asparagine zwitterion + glutamate(1-) + L-glutamine zwitterion + L-proline + L-histidine zwitterion + L-alanine zwitterion + L-serine + L-cysteine zwitterion + L-methionine zwitterion + L-phenylalanine + L-tryptophan zwitterion + AMP + GMP(3-) + CMP + UMP(2-) + dAMP + dGMP(2-) + dCMP(2-) + dTMP + glycogen + ATP → ADP + phosphate + biomass  (biomass)

20. R07465 (MNXR17319_i)
   2-iminoacetate + C15815 + L-tyrosine zwitterion ⇌ 4-methyl-5-(2-phosphonatooxyethyl)thiazole(2-)  (intracellular)
   Genes: EXIG_RS06315 [Exig_1201]

21. R07464 (MNXR17318_i)
   4-methyl-5-(2-phosphonatooxyethyl)thiazole(2-) ⇌ C15815 + 1-deoxy-D-xylulose 5-phosphate(2-) + L-tyrosine zwitterion  (intracellular)
   Genes: EXIG_RS06315 [Exig_1201]

Genes: sdhB, sdhA, EXIG_RS11020, accC, accB, EXIG_RS11295, accD, cysK, EXIG_RS11950, EXIG_RS02205, EXIG_RS02900, EXIG_RS03205, adh, EXIG_RS01550, alsS, EXIG_RS11185, EXIG_RS06315, EXIG_RS08915, EXIG_RS11945, EXIG_RS04930, EXIG_RS04935, acnA, EXIG_RS12510, EXIG_RS02140, EXIG_RS02145, EXIG_RS02150, pdhA, pflB, lpdA, EXIG_RS10285, EXIG_RS10290, EXIG_RS05475, EXIG_RS05480, odhB, EXIG_RS08770, citZ, hisD